One subsystem of Path2Models BMID000000142831, a genome-scale metabolic model of Providencia stuartii (strain MRSN 2154): 31 reactions and 22 genes.
The model assigns no subsystems; reactions are grouped by the KEGG pathway of their KEGG reaction, so a group may be only a fragment of its pathway. Arrows are two-way because the pipeline did not curate directions.

- H2O + D-glyceraldehyde 3-phosphate + L-tryptophan zwitterion <=> L-serine + (1S,2R)-1-C-(indol-3-yl)glycerol 3-phosphate(2-) in the intracellular. L-serine hydro-lyase [adding 1-C-(indol-3-yl)glycerol 3-phosphate; L-tryptophan and glyceraldehyde-3-phosphate-forming] (EC 4.2.1.20), encoded by S70_00540 or S70_00545.
- indole + D-glyceraldehyde 3-phosphate <=> (1S,2R)-1-C-(indol-3-yl)glycerol 3-phosphate(2-) in the intracellular. (1S,2R)-1-C-(indol-3-yl)glycerol 3-phosphate D-glyceraldehyde-3-phosphate-lyase (EC 4.1.2.8, 4.2.1.20), encoded by S70_00545.
- H(+) + 1-(2-carboxylatophenylamino)-1-deoxy-D-ribulose 5-phosphate(3-) <=> CO(2) + H2O + (1S,2R)-1-C-(indol-3-yl)glycerol 3-phosphate(2-) in the intracellular. 1-(2-Carboxyphenylamino)-1-deoxy-D-ribulose-5-phosphate carboxy-lyase(cyclizing) (EC 4.1.1.48), encoded by S70_00535.
- H(+) + prephenate <=> CO(2) + H2O + keto-phenylpyruvate in the intracellular. prephenate hydro-lyase (decarboxylating; phenylpyruvate-forming) (EC 1.3.1.12, 4.2.1.51, 4.2.1.91), encoded by S70_05785.
- H(+) + L-arogenate(1-) <=> CO(2) + H2O + L-phenylalanine in the intracellular. L-arogenate hydro-lyase (decarboxylating; L-phenylalanine-forming) (EC 4.2.1.51, 4.2.1.91), encoded by S70_05785.
- prephenate + NAD(+) <=> NADH(2-) + CO(2) + 3-(4-hydroxyphenyl)pyruvate in the intracellular. Prephenate:NAD+ oxidoreductase(decarboxylating) (EC 1.3.1.12, 1.3.1.43, 1.3.1.52), encoded by S70_05795.
- 2-oxoglutarate + L-tyrosine zwitterion <=> 3-(4-hydroxyphenyl)pyruvate + L-glutamate in the intracellular. L-tyrosine:2-oxoglutarate aminotransferase (EC 2.6.1.1, 2.6.1.5, 2.6.1.57, 2.6.1.9), encoded by S70_17215 or S70_01380 or S70_16330 or S70_07945.
- CO(2) + 3-(4-hydroxyphenyl)pyruvate + NADPH <=> NADP(+) + prephenate in the intracellular. Prephenate:NADP+ oxidoreductase(decarboxylating) (EC 1.3.1.13, 1.3.1.43), encoded by S70_05795.
- H(+) + NADPH + 3-Dehydroshikimate <=> NADP(+) + shikimate in the intracellular. Shikimate:NADP+ 3-oxidoreductase (EC 1.1.1.25, 1.1.1.282), encoded by S70_11540.
- H(+) + 3-phosphoshikimate + ADP <=> ATP + shikimate in the intracellular. ATP:shikimate 3-phosphotransferase (EC 2.7.1.71), encoded by S70_05880 or S70_10080.
- 3-Dehydroshikimate + pyrroloquinoline quinol(3-) <=> pyrroloquinoline quinone + shikimate in the intracellular. Shikimate:pyrroloquinoline-quinone 3-oxidoreductase (EC 1.1.5.8, 1.1.99.25), encoded by S70_11540.
- H(+) + NADH(2-) + 3-Dehydroshikimate <=> shikimate + NAD(+) in the intracellular. shikimate:NAD+ 3-oxidoreductase (EC 1.1.1.-, 1.1.1.25, 1.1.1.282), encoded by S70_11540.
- H2O + NAD(+) + L-phenylalanine <=> H(+) + NADH(2-) + NH4(+) + keto-phenylpyruvate in the intracellular. L-phenylalanine:NAD+ oxidoreductase (deaminating) (EC 1.4.1.20, 1.4.1.9), encoded by S70_01380 or S70_07945 or S70_16330 or S70_17215.
- H(+) + anthranilate + H2O + pyruvate <=> NH4(+) + chorismate(2-) in the intracellular. chorismate pyruvate-lyase (amino-accepting; anthranilate-forming) (EC 4.1.3.27), encoded by S70_00520 or S70_00525 or S70_00530.
- chorismate(2-) + phosphate <=> 5-O-(1-carboxylatovinyl)-3-phosphonatoshikimate in the intracellular. 5-O-(1-Carboxyvinyl)-3-phosphoshikimate phosphate-lyase (chorismate-forming) (EC 4.2.3.5), encoded by S70_02630.
- 3-phosphoshikimate + phosphoenolpyruvate <=> 5-O-(1-carboxylatovinyl)-3-phosphonatoshikimate + phosphate in the intracellular. Phosphoenolpyruvate:3-phosphoshikimate 5-O-(1-carboxyvinyl)-transferase (EC 2.5.1.19), encoded by S70_17115.
- H(+) + anthranilate + pyruvate + L-glutamate <=> chorismate(2-) + L-glutamine zwitterion in the intracellular. Chorismate pyruvate-lyase (amino-accepting) (EC 4.1.3.27), encoded by S70_00520 or S70_00525 or S70_00530.
- chorismate(2-) <=> prephenate in the intracellular. Chorismate pyruvatemutase (EC 5.4.99.5), encoded by S70_05785 or S70_05795.
- oxaloacetate + L-arogenate(1-) <=> L-aspartate(1-) + prephenate in the intracellular. L-arogenate:2-oxoglutarate aminotransferase (EC 2.6.1.57, 2.6.1.78), encoded by S70_07945.
- 2-oxoglutarate + L-arogenate(1-) <=> prephenate + L-glutamate in the intracellular. L-arogenate:2-oxoglutarate aminotransferase (EC 2.6.1.79), encoded by S70_07945.
- 2-oxoglutarate + L-phenylalanine <=> keto-phenylpyruvate + L-glutamate in the intracellular. L-Phenylalanine:2-oxoglutarate aminotransferase (EC 2.6.1.1, 2.6.1.24, 2.6.1.42, 2.6.1.5, 2.6.1.57, 2.6.1.58, 2.6.1.60, 2.6.1.7, 2.6.1.9), encoded by S70_07945 or S70_01380 or S70_16330 or S70_17215.
- H2O + dioxygen + L-phenylalanine <=> NH4(+) + keto-phenylpyruvate + hydrogen peroxide in the intracellular. L-Phenylalanine:oxygen oxidoreductase (deaminating) (EC 1.4.3.2), encoded by S70_01380 or S70_07945 or S70_16330 or S70_17215.
- H(+) + H2O + dioxygen + L-tyrosine zwitterion <=> H(+) + NH4(+) + 3-(4-hydroxyphenyl)pyruvate + hydrogen peroxide in the intracellular. L-Tyrosine:oxygen oxidoreductase (deaminating) (EC 1.4.3.2), encoded by S70_01380 or S70_07945 or S70_16330 or S70_17215.
- pyruvate + L-tyrosine zwitterion <=> 3-(4-hydroxyphenyl)pyruvate + L-alanine zwitterion in the intracellular. L-tyrosine:pyruvate aminotransferase (EC 2.6.1.58), encoded by S70_01380 or S70_07945 or S70_16330 or S70_17215.
- pyruvate + L-phenylalanine <=> keto-phenylpyruvate + L-alanine zwitterion in the intracellular. L-phenylalanine:pyruvate aminotransferase (EC 2.6.1.58), encoded by S70_01380 or S70_07945 or S70_16330 or S70_17215.
- H2O + L-tryptophan zwitterion <=> indole + L-serine in the intracellular. L-serine hydro-lyase (adding indole; L-tryptophan-forming) (EC 4.2.1.122, 4.2.1.20), encoded by S70_00540 or S70_00545.
- H2O + D-erythrose 4-phosphate(2-) + phosphoenolpyruvate <=> 7-phospho-2-dehydro-3-deoxy-D-arabino-heptonate + phosphate in the intracellular. Phosphoenolpyruvate:D-erythrose-4-phosphate C-(1-carboxyvinyl)transferase (phosphate hydrolysing, 2-carboxy-2-oxoethyl-forming) (EC 2.5.1.54, 4.1.2.15), encoded by S70_05800 or S70_15860 or S70_19460.
- (-)-3-dehydroquinate + phosphate <=> 7-phospho-2-dehydro-3-deoxy-D-arabino-heptonate in the intracellular. 2-Dehydro-3-deoxy-D-arabino-heptonate 7-phosphate phosphate-lyase (cyclyzing) (EC 4.2.3.4, 4.6.1.3), encoded by S70_10085.
- anthranilate + 5-phosphoribosyl diphosphate <=> diphosphate(3-) + N-(5-phosphonato-beta-D-ribosyl)anthranilate in the intracellular. N-(5-Phospho-D-ribosyl)anthranilate:pyrophosphate phosphoribosyl-transferase (EC 2.4.2.18), encoded by S70_00530.
- N-(5-phosphonato-beta-D-ribosyl)anthranilate <=> 1-(2-carboxylatophenylamino)-1-deoxy-D-ribulose 5-phosphate(3-) in the intracellular. N-(5-Phospho-beta-D-ribosyl)anthranilate ketol-isomerase (EC 5.3.1.24), encoded by S70_00535.
- H2O + 3-Dehydroshikimate <=> (-)-3-dehydroquinate in the intracellular. 3-Dehydroquinate hydro-lyase (EC 4.2.1.10), encoded by S70_13940.

Subsystem: Phenylalanine, tyrosine and tryptophan biosynthesis